Cardiolipin Biosynthesis CL(16:0/16:0/16:0/22:5(4Z,7Z,10Z,13Z,16Z)) (SMP0068411, PW069424)

Organism: Mus musculus
Category: Metabolic

Summary:
Cardiolipin (CL) is an important component of the inner mitochondrial membrane where it constitutes about 20% of the total lipid composition. It is essential for the optimal function of numerous enzymes that are involved in mitochondrial energy metabolism (Wikipedia). Cardiolipin biosynthesis occurs mainly in the mitochondria, but there also exists an alternative synthesis route for CDP-diacylglycerol that takes place in the endoplasmic reticulum. This second route may supplement this pathway. All membrane-localized enzymes are coloured dark green in the image. First, dihydroxyacetone phosphate (or glycerone phosphate) from glycolysis is used by the cytosolic enzyme glycerol-3-phosphate dehydrogenase [NAD(+)] to synthesize sn-glycerol 3-phosphate. Second, the mitochondrial outer membrane enzyme glycerol-3-phosphate acyltransferase esterifies an acyl-group to the sn-1 position of sn-glycerol 3-phosphate to form 1-acyl-sn-glycerol 3-phosphate (lysophosphatidic acid or LPA). Third, the enzyme 1-acyl-sn-glycerol-3-phosphate acyltransferase converts LPA into phosphatidic acid (PA or 1,2-diacyl-sn-glycerol 3-phosphate) by esterifying an acyl-group to the sn-2 position of the glycerol backbone. PA is then transferred to the inner mitochondrial membrane to continue cardiolipin synthesis. Fourth, magnesium-dependent phosphatidate cytidylyltransferase catalyzes the conversion of PA into CDP-diacylglycerol. Fifth, CDP-diacylglycerol--glycerol-3-phosphate 3-phosphatidyltransferase synthesizes phosphatidylglycerophosphate (PGP). Sixth, phosphatidylglycerophosphatase and protein-tyrosine phosphatase dephosphorylates PGP to form phosphatidylglycerol (PG). Last, cardiolipin synthase catalyzes the synthesis of cardiolipin by transferring a phosphatidyl group from a second CDP-diacylglycerol to PG. It requires a divalent metal cation cofactor.

Proteins:
Glycerol-3-phosphate acyltransferase 1, mitochondrial (Gpam, Q61586); Phosphatidylglycerophosphatase and protein-tyrosine phosphatase 1 (Ptpmt1, Q66GT5); CDP-diacylglycerol--glycerol-3-phosphate 3-phosphatidyltransferase, mitochondrial (Pgs1, Q8BHF7); Phosphatidate cytidylyltransferase 2 (Cds2, Q99L43); 1-acyl-sn-glycerol-3-phosphate acyltransferase epsilon (Agpat5, Q9D1E8); Cardiolipin synthase (CMP-forming) (Crls1, Q80ZM8); Glycerol-3-phosphate dehydrogenase [NAD(+)], cytoplasmic (Gpd1, P13707)

Metabolites:
CDP-DG(16:0/16:0); CDP-DG(16:0/22:5(4Z,7Z,10Z,13Z,16Z)); CL(16:0/16:0/16:0/22:5(4Z,7Z,10Z,13Z,16Z)); Coenzyme A; Cytidine monophosphate; Cytidine triphosphate; Dihydroxyacetone phosphate; Glycerol 3-phosphate; Hydrogen Ion; LPA(16:0/0:0); NAD; NADH; PA(16:0/16:0); PG(16:0/16:0); PGP(16:0/16:0); Palmityl-CoA; Phosphate; Pyrophosphate; Water

Steps:
1. NADH + Dihydroxyacetone phosphate + Hydrogen Ion => NAD + Glycerol 3-phosphate; enzyme: Glycerol-3-phosphate dehydrogenase [NAD(+)], cytoplasmic (Gpd1)
2. Palmityl-CoA + Glycerol 3-phosphate => Coenzyme A + LPA(16:0/0:0); enzyme: Glycerol-3-phosphate acyltransferase 1, mitochondrial (Gpam)
3. Palmityl-CoA + LPA(16:0/0:0) => Coenzyme A + PA(16:0/16:0); enzyme: 1-acyl-sn-glycerol-3-phosphate acyltransferase epsilon (Agpat5)
4. Transport: PA(16:0/16:0) [Mitochondrial Outer Membrane] => PA(16:0/16:0) [Mitochondrial Inner Membrane]
5. Cytidine triphosphate + PA(16:0/16:0) => Pyrophosphate + CDP-DG(16:0/16:0); enzyme: Phosphatidate cytidylyltransferase 2 (Cds2); EC 2.7.7.41
6. Glycerol 3-phosphate + CDP-DG(16:0/16:0) => Cytidine monophosphate + PGP(16:0/16:0); enzyme: CDP-diacylglycerol--glycerol-3-phosphate 3-phosphatidyltransferase, mitochondrial (Pgs1); EC 2.7.8.5
7. Water + PGP(16:0/16:0) => PG(16:0/16:0) + Phosphate; enzyme: Phosphatidylglycerophosphatase and protein-tyrosine phosphatase 1 (Ptpmt1)
8. PG(16:0/16:0) + CDP-DG(16:0/22:5(4Z,7Z,10Z,13Z,16Z)) => Cytidine monophosphate + CL(16:0/16:0/16:0/22:5(4Z,7Z,10Z,13Z,16Z)); enzyme: Cardiolipin synthase (CMP-forming) (Crls1)

Linked pathways:
Glycolysis via Dihydroxyacetone phosphate